One subsystem of SRR9219923.asm1 (Gibbons-Lab/2021_microbiome_course_data), a genome-scale metabolic model of an organism or community that the file does not name: 9 reactions and 7 genes.
The model file names no subsystems; reactions are grouped by the subsystem or pathway that their identifiers have in BiGG, VMH, KEGG or MetaCyc, so a group may be only a fragment of its pathway.

1. 6-phospho-beta-galactosidase
   H2O + Lactose-6-phosphate <=> D-Galactose 6-phosphate + Beta-D-Glucose  (cytosol)
   Genes: k141_22_15

2. ATP D-glucose 6-phosphotransferase
   ATP + Beta-D-Glucose => ADP + Beta D glucose 6 phosphate + H+  (cytosol)
   Genes: k141_54_10

3. Arbutin 6-phosphate glucohydrolase
   Arbutin 6-phosphate + H2O => Beta D glucose 6 phosphate + Hydroquinone  (cytosol)
   Genes: k141_22_15

4. N-acetyl-D-mannosamine kinase
   N-Acetyl-D-mannosamine + ATP => N-Acetyl-D-mannosamine 6-phosphate + ADP + H+  (cytosol)
   Genes: k141_54_11

5. Aldose 1-epimerase, EC 5.1.3.3
   Alpha D-glucose <=> D-Glucose  (cytosol)
   Genes: k141_260_2
   MetaNetX MNXR137960

6. Hexokinase (D-glucose:ATP)
   ATP + D-Glucose => ADP + D-Glucose 6-phosphate + H+  (cytosol)
   Genes: k141_54_10

7. Hexokinase (D-fructose:ATP)
   ATP + D-Fructose => ADP + D-Fructose 6-phosphate + H+  (cytosol)
   Genes: k141_101_17

8. Myo-inositol 3-phosphatase
   H2O + 1D-myo-Inositol 3-phosphate => Myo-Inositol + Phosphate  (cytosol)
   Genes: k141_86_5

9. Tagatose-6-phosphate kinase
   ATP + D-Tagatose 6-phosphate => ADP + D-Tagatose 1,6-biphosphate + H+  (cytosol)
   Genes: k141_265_8

Genes: k141_22_15, k141_54_11, k141_54_10, k141_260_2, k141_101_17, k141_86_5, k141_265_8

Subsystem: Carbohydrate Metabolism